One subsystem of 111015.3 (emmamglass/ProbioticsAndWomensHealth), a genome-scale metabolic model of Actinomyces radicidentis: 7 reactions and 1 gene.
The model file names no subsystems; reactions are grouped by the subsystem or pathway that their identifiers have in BiGG, VMH, KEGG or MetaCyc, so a group may be only a fragment of its pathway.
Identifiers like dex:HWD60_13890 are KEGG genes, often of other species, which seem to stand in for this genome's matching genes.

1. Enoyl-Coa Hydratase (C8:0), EC 4.2.1.17, 4.2.1.74
   (S)-Hydroxyoctanoyl-CoA ⇌ (2E)-Octenoyl-CoA + H2O  (cytosol)
   Genes: dex:HWD60_13890

2. Enoyl-Coa Hydratase (C6:0), EC 4.2.1.-, 4.2.1.17, 4.2.1.74
   (S)-Hydroxyhexanoyl-CoA ⇌ H2O + (2E)-Hexenoyl-CoA  (cytosol)
   Genes: dex:HWD60_13890

3. Enoyl-Coa Hydratase (C14:0), EC 4.2.1.17, 4.2.1.74
   (S)-3-Hydroxytetradecanoyl-CoA ⇌ (2E)-Tetradecenoyl-CoA + H2O  (cytosol)
   Genes: dex:HWD60_13890

4. Enoyl-Coa Hydratase (C12:0), EC 4.2.1.17, 4.2.1.74
   (S)-3-Hydroxydodecanoyl-CoA ⇌ (2E)-Dodecenoyl-CoA + H2O  (cytosol)
   Genes: dex:HWD60_13890

5. Enoyl-Coa Hydratase (C10:0), EC 4.2.1.17, 4.2.1.74
   (S)-Hydroxydecanoyl-CoA ⇌ (2E)-Decenoyl-CoA + H2O  (cytosol)
   Genes: dex:HWD60_13890

6. (3S)-3-Hydroxyacyl-CoA hydro-lyase, EC 4.2.1.-, 4.2.1.134, 4.2.1.17
   (S)-3-Hydroxyacyl-CoA ⇌ trans-2-Enoyl-CoA + H2O  (cytosol)
   Genes: dex:HWD60_13890

7. Enoyl-Coa Hydratase (C16:0), EC 4.2.1.17, 4.2.1.74
   (S)-3-Hydroxyhexadecanoyl-CoA ⇌ (2E)-Hexadecenoyl-CoA + H2O  (cytosol)
   Genes: dex:HWD60_13890

Subsystem: Fatty acid elongation